One subsystem of Path2Models BMID000000142315, a genome-scale metabolic model of Geobacter sulfurreducens (strain DL-1 / KN400): 4 reactions and 7 genes.
The model assigns no subsystems; reactions are grouped by the KEGG pathway of their KEGG reaction, so a group may be only a fragment of its pathway. Arrows are two-way because the pipeline did not curate directions.

- H(+) + dTDP-4-dehydro-6-deoxy-L-mannose(2-) + NADPH <-> NADP(+) + dTDP-6-deoxy-beta-L-mannose in the intracellular. dTDP-6-deoxy-L-talose:NADP+ 4-oxidoreductase (EC 1.1.1.133, 1.1.1.134), encoded by KN400_2192 or KN400_2308. KEGG R02776, R02777.
- dTDP-4-dehydro-6-deoxy-L-mannose(2-) <-> dTDP-4-dehydro-6-deoxy-alpha-D-glucose in the intracellular. dTDP-4-dehydro-6-deoxy-D-glucose 3,5-epimerase (EC 5.1.3.13), encoded by KN400_2104 or KN400_3513. KEGG R06514.
- H2O + dTDP-4-dehydro-6-deoxy-alpha-D-glucose <-> dTDP-alpha-D-glucose in the intracellular. dTDPglucose 4,6-hydro-lyase (EC 4.2.1.46), encoded by KN400_1838 or KN400_2309. KEGG R06513.
- H(+) + diphosphate(3-) + dTDP-alpha-D-glucose <-> H(+) + dTTP(3-) + alpha-D-glucose 1-phosphate(2-) in the intracellular. dTTP:alpha-D-glucose-1-phosphate thymidylyltransferase (EC 2.7.7.24, 2.7.7.33), encoded by KN400_2105. KEGG R02328.

Genes: KN400_2192, KN400_2308, KN400_2104, KN400_3513, KN400_1838, KN400_2309, KN400_2105

Subsystem: Polyketide sugar unit biosynthesis